Cardiolipin Biosynthesis CL(12:0/a-13:0/15:0/i-15:0) (SMP0191697)

Organism: Homo sapiens
Category: Metabolite Pathway / Metabolic

Description:
Cardiolipin (CL) is an important component of the inner mitochondrial membrane where it constitutes about 20% of the total lipid composition. It is essential for the optimal function of numerous enzymes that are involved in mitochondrial energy metabolism (Wikipedia). Cardiolipin biosynthesis occurs mainly in the mitochondria, but there also exists an alternative synthesis route for CDP-diacylglycerol that takes place in the endoplasmic reticulum. This second route may supplement this pathway. All membrane-localized enzymes are coloured dark green in the image. First, dihydroxyacetone phosphate (or glycerone phosphate) from glycolysis is used by the cytosolic enzyme glycerol-3-phosphate dehydrogenase [NAD(+)] to synthesize sn-glycerol 3-phosphate. Second, the mitochondrial outer membrane enzyme glycerol-3-phosphate acyltransferase esterifies an acyl-group to the sn-1 position of sn-glycerol 3-phosphate to form 1-acyl-sn-glycerol 3-phosphate (lysophosphatidic acid or LPA). Third, the enzyme 1-acyl-sn-glycerol-3-phosphate acyltransferase converts LPA into phosphatidic acid (PA or 1,2-diacyl-sn-glycerol 3-phosphate) by esterifying an acyl-group to the sn-2 position of the glycerol backbone. PA is then transferred to the inner mitochondrial membrane to continue cardiolipin synthesis. Fourth, magnesium-dependent phosphatidate cytidylyltransferase catalyzes the conversion of PA into CDP-diacylglycerol. Fifth, CDP-diacylglycerol--glycerol-3-phosphate 3-phosphatidyltransferase synthesizes phosphatidylglycerophosphate (PGP). Sixth, phosphatidylglycerophosphatase and protein-tyrosine phosphatase dephosphorylates PGP to form phosphatidylglycerol (PG). Last, cardiolipin synthase catalyzes the synthesis of cardiolipin by transferring a phosphatidyl group from a second CDP-diacylglycerol to PG. It requires a divalent metal cation cofactor.

Proteins:
Glycerol-3-phosphate dehydrogenase [NAD(+)], cytoplasmic (GPD1, P21695); 1-Acyl-sn-glycerol-3-phosphate acyltransferase epsilon (AGPAT5, Q9NUQ2); Phosphatidate cytidylyltransferase 2 (CDS2, O95674); CDP-diacylglycerol--glycerol-3-phosphate 3-phosphatidyltransferase, mitochondrial (PGS1, Q32NB8); Phosphatidylglycerophosphatase and protein-tyrosine phosphatase 1 (PTPMT1, Q8WUK0); Cardiolipin synthase (CRLS1, Q9UJA2)

Metabolites:
Anteisotridecanoyl-CoA; Cytidine monophosphate; Cytidine triphosphate; Dihydroxyacetone phosphate; Glycerol 3-phosphate; Lauroyl-CoA; LysoPA(12:0/0:0); NAD; NADH; PG(16:0/16:0)

Reactions among these elements:
1. Dihydroxyacetone phosphate + NADH => Glycerol 3-phosphate + NAD; enzyme: Glycerol-3-phosphate dehydrogenase [NAD(+)], cytoplasmic (GPD1)
2. Lauroyl-CoA + Glycerol 3-phosphate => Coenzyme A + LysoPA(12:0/0:0); enzyme: Glycerol-3-phosphate acyltransferase (GPAM), glycerol-3-phosphate acyltransferase

References:
PMID 16678169, PMID 21173190, PMID 22409430, PMID 16460752, PMID 24549054, PMID 7772607, PMID 14702039, PMID 17974005